One subsystem of AGORA2 Peptoniphilus lacrimalis DSM 7455, a genome-scale metabolic model of Peptoniphilus lacrimalis DSM 7455, version 2.01: 4 reactions and 18 genes.
Reactions are grouped by the subsystem they have in other AGORA2 strains.

reaction | equation | compartment | EC | gene rule | PMID
ATP synthase (four protons for one ATP) | ADP [cytoplasm] + 4 H+ [extracellular] + phosphate [cytoplasm] <-> ATP [cytoplasm] + H2O [cytoplasm] + 3 H+ [cytoplasm] | several | 3.6.3.14 | (1122949.3.peg.1686 and 1122949.3.peg.1687 and 1122949.3.peg.1688 and 1122949.3.peg.1689 and 1122949.3.peg.1690 and 1122949.3.peg.1691 and 1122949.3.peg.1692 and 1122949.3.peg.1693) or (1122949.3.peg.200 and 1122949.3.peg.201 and 1122949.3.peg.202 and 1122949.3.peg.204 and 1122949.3.peg.205 and 1122949.3.peg.206 and 1122949.3.peg.207) | -
Fe2 NAD oxidoreductase | 2 Fe2+ + H+ + NAD+ <-> 2 Fe3+ + NADH | cytoplasm | - | g.29655.CDS.1607 | -
flavin reductase (NAD) | H+ + NADH + Riboflavin -> NAD+ + Reduced riboflavin | cytoplasm | 1.5.1.36, 1.5.1.41 | g.29655.CDS.263 | -
NADH oxidase H2O2 forming | H+ + NADH + O2 -> Hydrogen peroxide + NAD+ | cytoplasm | - | g.29655.CDS.292 | -

Genes: 1122949.3.peg.1686, 1122949.3.peg.1687, 1122949.3.peg.1688, 1122949.3.peg.1689, 1122949.3.peg.1690, 1122949.3.peg.1691, 1122949.3.peg.1692, 1122949.3.peg.1693, 1122949.3.peg.200, 1122949.3.peg.201, 1122949.3.peg.202, 1122949.3.peg.204, 1122949.3.peg.205, 1122949.3.peg.206, 1122949.3.peg.207, g.29655.CDS.1607, g.29655.CDS.263, g.29655.CDS.292

Subsystem: Respiration